EMBL GEMs Muricauda lutaonensis CC HSB 11: Pyrimidine metabolism
Organism: Muricauda lutaonensis CC HSB 11
4 reactions and 3 genes.
The model file names no subsystems; reactions are grouped by the subsystem or pathway that their identifiers have in BiGG, VMH, KEGG or MetaCyc, so a group may be only a fragment of its pathway.

1. DCMP deaminase (DCMPDA), EC 3.5.4.12
   DCMP + H+ + H2O <-> DUMP + Ammonium  (cytosol)
   Genes: WP_045801831.1

2. ITP:cytidine 5'-phosphotransferase (ITCY), EC 2.7.1.48
   Cytidine + ITP -> CMP + H+ + IDP  (cytosol)
   Genes: WP_045800765.1

3. Pyruvate kinase(5) (PYK5), EC 2.7.1.40
   H+ + IDP + Phosphoenolpyruvate -> ITP + Pyruvate  (cytosol)
   Genes: WP_045801594.1

4. Uridine kinase (ITP:Uridine) (URIK3), EC 2.7.1.48
   ITP + Uridine -> H+ + IDP + UMP  (cytosol)
   Genes: WP_045800765.1

Genes: WP_045801831.1, WP_045800765.1, WP_045801594.1